(5Z)-dodecenoate biosynthesis I in an organism or community that the file does not name
Subsystem of MGYG000317366.gff (ParkinsonLab/ChickenGIT_modeling), a genome-scale metabolic model of an organism or community that the file does not name. It holds 45 reactions and 5 genes.

1. Dodecanoyl-[acyl-carrier protein]:malonyl-CoA C-acyltransferase(decarboxylating, oxoacyl- and enoyl-reducing), EC 2.3.1.85, 2.3.1.86
   H+ + NADH + (2E)-Dodecenoyl-[acp] → NAD + Dodecanoyl-ACP  (cytosol)
   Genes: MGYG000317366_28_10583_11518 or MGYG000317366_28_11744_12394 or MGYG000317366_28_18469_19221

2. dodecanoyl-[acyl-carrier-protein]:malonyl-[acyl-carrier-protein] C-acyltransferase (decarboxylating), EC 2.3.1.179, 2.3.1.41
   H+ + Dodecanoyl-ACP + Malonyl-acyl-carrierprotein- → CO2 + 3-oxotetradecanoyl-acp + ACP  (cytosol)
   Genes: MGYG000317366_28_10583_11518 or MGYG000317366_28_11744_12394 or MGYG000317366_28_12685_13908 or MGYG000317366_28_9512_10429

3. (3R)-3-Hydroxybutanoyl-[acyl-carrier-protein] hydro-lyase, EC 4.2.1.59, 4.2.1.58, 4.2.1.60, 4.2.1.61
   (R)-3-Hydroxybutanoyl-[acyl-carrier protein] → H2O + But-2-enoyl-[acyl-carrier protein]  (cytosol)

4. Butyryl-[acyl-carrier protein]:malonyl-CoA C-acyltransferase(decarboxylating, oxoacyl- and enoyl-reducing), EC 2.3.1.85, 2.3.1.86
   H+ + NADH + But-2-enoyl-[acyl-carrier protein] → NAD + Butyryl-ACP  (cytosol)
   Genes: MGYG000317366_28_10583_11518 or MGYG000317366_28_11744_12394 or MGYG000317366_28_18469_19221

5. butyryl-[acyl-carrier protein]:malonyl-[acyl-carrier-protein] C-acyltransferase (decarboxylating), EC 2.3.1.179, 2.3.1.41
   H+ + Butyryl-ACP + Malonyl-acyl-carrierprotein- → CO2 + 3-Oxohexanoyl-[acp] + ACP  (cytosol)
   Genes: MGYG000317366_28_10583_11518 or MGYG000317366_28_11744_12394 or MGYG000317366_28_12685_13908 or MGYG000317366_28_9512_10429

6. 3-hydroxyacyl-[acyl-carrier-protein] dehydratase (n-C4:0), EC 4.2.1.59, 4.2.1.58, 4.2.1.60, 4.2.1.61
   (R)-3-Hydroxyacyl-[acyl-carrier protein] ⇌ H2O + But-2-enoyl-[acyl-carrier protein]  (cytosol)

7. (3R)-3-Hydroxybutanoyl-[acyl-carrier-protein] hydro-lyase, EC 2.3.1.85, 2.3.1.86
   D-3-Hydroxyhexanoyl-[acp] ⇌ H2O + (2E)-Hexenoyl-[acp]  (cytosol)
   Genes: MGYG000317366_28_10583_11518 or MGYG000317366_28_11744_12394

8. Hexanoyl-[acyl-carrier protein]:malonyl-CoA C-acyltransferase(decarboxylating, oxoacyl- and enoyl-reducing), EC 2.3.1.85, 2.3.1.86
   H+ + NADH + (2E)-Hexenoyl-[acp] → NAD + Hexanoyl-ACP  (cytosol)
   Genes: MGYG000317366_28_10583_11518 or MGYG000317366_28_11744_12394 or MGYG000317366_28_18469_19221

9. hexanoyl-[acyl-carrier protein]:malonyl-[acyl-carrier-protein] C-acyltransferase (decarboxylating), EC 2.3.1.179, 2.3.1.41
   H+ + Hexanoyl-ACP + Malonyl-acyl-carrierprotein- → CO2 + 3-oxooctanoyl-acp + ACP  (cytosol)
   Genes: MGYG000317366_28_10583_11518 or MGYG000317366_28_11744_12394 or MGYG000317366_28_12685_13908 or MGYG000317366_28_9512_10429

10. (3R)-3-Hydroxypalmitoyl-[acyl-carrier-protein] hydro-lyase, EC 2.3.1.85, 2.3.1.86
   R-3-hydroxypalmitoyl-acyl-carrierprotein- ⇌ H2O + (2E)-Hexadecenoyl-[acp]  (cytosol)
   Genes: MGYG000317366_28_10583_11518 or MGYG000317366_28_11744_12394

11. Hexadecanoyl-[acyl-carrier protein]:malonyl-CoA C-acyltransferase(decarboxylating, oxoacyl- and enoyl-reducing), EC 2.3.1.85, 2.3.1.86
   H+ + NADH + (2E)-Hexadecenoyl-[acp] → NAD + hexadecanoyl-acp  (cytosol)
   Genes: MGYG000317366_28_10583_11518 or MGYG000317366_28_11744_12394 or MGYG000317366_28_18469_19221

12. trans hexadecenoyl-[acp] reductase, EC 1.3.1.9
   H+ + NADH + (2E)-Hexadecenoyl-[acp] → NAD + Palmitoyl-ACP  (cytosol)
   Genes: MGYG000317366_28_18469_19221

13. 3-oxoacyl-[acyl-carrier-protein] synthase (n-C18:0), EC 2.3.1.179, 2.3.1.41
   H+ + Malonyl-acyl-carrierprotein- + Palmitoyl-ACP → CO2 + ACP + 3-Oxooctadecanoyl-[acyl-carrier protein]  (cytosol)
   Genes: MGYG000317366_28_12685_13908

14. (3R)-3-Hydroxybutanoyl-[acyl-carrier-protein] hydro-lyase, EC 2.3.1.85, 2.3.1.86
   (R)-3-Hydroxydecanoyl-[acyl-carrier protein] ⇌ H2O + (2E)-Decenoyl-[acp]  (cytosol)
   Genes: MGYG000317366_28_10583_11518 or MGYG000317366_28_11744_12394

15. Decanoyl-[acyl-carrier protein]:malonyl-CoA C-acyltransferase(decarboxylating, oxoacyl- and enoyl-reducing), EC 2.3.1.85, 2.3.1.86
   H+ + NADH + (2E)-Decenoyl-[acp] → NAD + Decanoyl-ACP  (cytosol)
   Genes: MGYG000317366_28_10583_11518 or MGYG000317366_28_11744_12394 or MGYG000317366_28_18469_19221

16. Decanoyl-[acyl-carrier protein]:malonyl-[acyl-carrier-protein] C-acyltransferase (decarboxylating), EC 2.3.1.179, 2.3.1.41
   H+ + Decanoyl-ACP + Malonyl-acyl-carrierprotein- → CO2 + 3-oxododecanoyl-acp + ACP  (cytosol)
   Genes: MGYG000317366_28_10583_11518 or MGYG000317366_28_11744_12394 or MGYG000317366_28_12685_13908 or MGYG000317366_28_9512_10429

17. (3R)-3-Hydroxybutanoyl-[acyl-carrier-protein] hydro-lyase, EC 2.3.1.85, 2.3.1.86
   (R)-3-Hydroxyoctanoyl-[acyl-carrier protein] → H2O + (2E)-Octenoyl-[acp]  (cytosol)
   Genes: MGYG000317366_28_10583_11518 or MGYG000317366_28_11744_12394

18. Octanoyl-[acyl-carrier protein]:malonyl-CoA C-acyltransferase(decarboxylating, oxoacyl- and enoyl-reducing), EC 2.3.1.85, 2.3.1.86
   H+ + NADH + (2E)-Octenoyl-[acp] → NAD + Octanoyl-ACP  (cytosol)
   Genes: MGYG000317366_28_10583_11518 or MGYG000317366_28_11744_12394 or MGYG000317366_28_18469_19221

19. Octanoyl-[acyl-carrier protein]:malonyl-[acyl-carrier-protein] C-acyltransferase (decarboxylating), EC 2.3.1.179, 2.3.1.41
   H+ + Octanoyl-ACP + Malonyl-acyl-carrierprotein- → CO2 + 3-oxodecanoyl-acp + ACP  (cytosol)
   Genes: MGYG000317366_28_10583_11518 or MGYG000317366_28_11744_12394 or MGYG000317366_28_12685_13908 or MGYG000317366_28_9512_10429

20. (3R)-3-Hydroxypalmitoyl-[acyl-carrier-protein] hydro-lyase, EC 2.3.1.85, 2.3.1.86
   HMA ⇌ H2O + (2E)-Tetradecenoyl-[acp]  (cytosol)
   Genes: MGYG000317366_28_10583_11518 or MGYG000317366_28_11744_12394

21. Tetradecanoyl-[acyl-carrier protein]:malonyl-CoA C-acyltransferase(decarboxylating, oxoacyl- and enoyl-reducing), EC 2.3.1.85, 2.3.1.86
   H+ + NADH + (2E)-Tetradecenoyl-[acp] → NAD + Myristoyl-ACP  (cytosol)
   Genes: MGYG000317366_28_10583_11518 or MGYG000317366_28_11744_12394 or MGYG000317366_28_18469_19221

22. Tetradecanoyl-[acyl-carrier protein]:malonyl-[acyl-carrier-protein] C-acyltransferase (decarboxylating), EC 2.3.1.179, 2.3.1.41
   H+ + Myristoyl-ACP + Malonyl-acyl-carrierprotein- → CO2 + 3-oxohexadecanoyl-acp + ACP  (cytosol)
   Genes: MGYG000317366_28_10583_11518 or MGYG000317366_28_11744_12394 or MGYG000317366_28_12685_13908 or MGYG000317366_28_9512_10429

23. acyl-[acyl-carrier-protein]:NAD+ oxidoreductase, EC 1.3.1.9
   H+ + NADH + trans-2,3-Dehydroacyl-[acyl-carrier protein] → NAD + Acyl-[acyl-carrier protein]  (cytosol)
   Genes: MGYG000317366_28_18469_19221

24. (3R)-3-Hydroxypalmitoyl-[acyl-carrier protein] hydro-lyase, EC 4.2.1.59, 4.2.1.58, 4.2.1.60, 4.2.1.61
   R-3-hydroxypalmitoyl-acyl-carrierprotein- ⇌ H2O + 2-Hexadecenoyl-[acyl-carrier protein]  (cytosol)

25. rxn07579, EC 1.3.1.9
   H+ + NADH + (2E)-Octadecenoyl-[acp] → NAD + Stearoyl-[acyl-carrier protein]  (cytosol)
   Genes: MGYG000317366_28_18469_19221

26. 3-hydroxyacyl-[acyl-carrier-protein] dehydratase (n-C12:1), EC 4.2.1.59, 4.2.1.58, 4.2.1.60, 4.2.1.61
   (R)-3-hydroxy-cis-dodec-5-enoyl-[acyl-carrier protein] → H2O + trans-3-cis-5-dodecenoyl-[acyl-carrier protein]  (cytosol)

27. enoyl-[acyl-carrier-protein] reductase (NADH) (n-C12:1), EC 1.3.1.9
   H+ + NADH + trans-3-cis-5-dodecenoyl-[acyl-carrier protein] ⇌ NAD + cis-dodec-5-enoyl-[acyl-carrier protein]  (cytosol)
   Genes: MGYG000317366_28_18469_19221

28. 3-oxoacyl-[acyl-carrier-protein] synthase (n-C14:1), EC 2.3.1.179, 2.3.1.41
   H+ + Malonyl-acyl-carrierprotein- + cis-dodec-5-enoyl-[acyl-carrier protein] → CO2 + ACP + 3-oxo-cis-myristol-7-eoyl-[acyl-carrier protein]  (cytosol)
   Genes: MGYG000317366_28_12685_13908

29. 3-hydroxyacyl-[acyl-carrier-protein] dehydratase (n-C14:1), EC 4.2.1.59, 4.2.1.58, 4.2.1.60, 4.2.1.61
   (R)-3-hydroxy-cis-myristol-7-eoyl-[acyl-carrier protein] → H2O + trans-3-cis-7-myristoleoyl-[acyl-carrier protein]  (cytosol)

30. enoyl-[acyl-carrier-protein] reductase (NADH) (n-C14:1), EC 1.3.1.9
   H+ + NADH + trans-3-cis-7-myristoleoyl-[acyl-carrier protein] ⇌ NAD + Tetradecenoyl-ACP  (cytosol)
   Genes: MGYG000317366_28_18469_19221

31. 3-oxoacyl-[acyl-carrier-protein] synthase (n-C16:1), EC 2.3.1.179, 2.3.1.41
   H+ + Malonyl-acyl-carrierprotein- + Tetradecenoyl-ACP → CO2 + ACP + 3-oxo-cis-palm-9-eoyl-[acyl-carrier protein]  (cytosol)
   Genes: MGYG000317366_28_12685_13908

32. 3-hydroxyacyl-[acyl-carrier-protein] dehydratase (n-C16:1), EC 4.2.1.59, 4.2.1.58, 4.2.1.60, 4.2.1.61
   (R)-3-hydroxy-cis-palm-9-eoyl-[acyl-carrier protein] → H2O + trans-3-cis-9-palmitoleoyl-[acyl-carrier protein]  (cytosol)

33. enoyl-[acyl-carrier-protein] reductase (NADH) (n-C16:1), EC 1.3.1.9
   H+ + NADH + trans-3-cis-9-palmitoleoyl-[acyl-carrier protein] ⇌ NAD + Hexadecenoyl-ACP  (cytosol)
   Genes: MGYG000317366_28_18469_19221

34. 3-oxoacyl-[acyl-carrier-protein] synthase (n-C18:1), EC 2.3.1.179, 2.3.1.41
   H+ + Malonyl-acyl-carrierprotein- + Hexadecenoyl-ACP → CO2 + ACP + 3-oxo-cis-vacc-11-enoyl-[acyl-carrier protein]  (cytosol)
   Genes: MGYG000317366_28_12685_13908

35. 3-hydroxyacyl-[acyl-carrier-protein] dehydratase (n-C18:0), EC 4.2.1.59, 4.2.1.58, 4.2.1.60, 4.2.1.61
   R-3-Hydroxyoctadecanoyl-acyl-carrierprotein- → H2O + trans-octadec-2-enoyl-[acyl-carrier protein]  (cytosol)

36. 3-hydroxyacyl-[acyl-carrier-protein] dehydratase (n-C18:1), EC 4.2.1.59, 4.2.1.58, 4.2.1.60, 4.2.1.61
   (R)-3-hydroxy-cis-vacc-11-enoyl-[acyl-carrier protein] → H2O + trans-3-cis-11-vacceoyl-[acyl-carrier protein]  (cytosol)

37. enoyl-[acyl-carrier-protein] reductase (NADH) (n-C18:1), EC 1.3.1.9
   H+ + NADH + trans-3-cis-11-vacceoyl-[acyl-carrier protein] ⇌ NAD + Octadecenoyl-ACP  (cytosol)
   Genes: MGYG000317366_28_18469_19221

38. 3-oxoacyl-[acyl-carrier-protein] synthase (n-C12:1), EC 2.3.1.179, 2.3.1.41
   H+ + Malonyl-acyl-carrierprotein- + cis-dec-3-enoyl-[acyl-carrier protein] → CO2 + ACP + 3-oxo-cis-dodec-5-enoyl-[acyl-carrier protein]  (cytosol)
   Genes: MGYG000317366_28_12685_13908

39. b-ketoacyl synthetase (Iso-C14:0), EC 2.3.1.179, 2.3.1.41
   12 H+ + 8 NADPH + 4 Malonyl-acyl-carrierprotein- + Iso-C6:0 ACP → 4 H2O + 8 NADP + 4 CO2 + 4 ACP + Iso-C14:0 ACP  (cytosol)
   Genes: MGYG000317366_28_12685_13908

40. b-ketoacyl synthetase (Iso-C15:0), EC 2.3.1.179, 2.3.1.41
   12 H+ + 8 NADPH + 4 Malonyl-acyl-carrierprotein- + Iso-C7:0 ACP → 4 H2O + 8 NADP + 4 CO2 + 4 ACP + iso-C15:0 ACP  (cytosol)
   Genes: MGYG000317366_28_12685_13908

41. b-ketoacyl synthetase (C15:0), EC 2.3.1.179, 2.3.1.41
   15 H+ + 10 NADPH + 5 Malonyl-acyl-carrierprotein- + Fatty Acid (n-C5:0 ACP) → 5 H2O + 10 NADP + 5 CO2 + 5 ACP + pentadecanoyl-ACP (n-C15:0ACP)  (cytosol)
   Genes: MGYG000317366_28_12685_13908

42. b-ketoacyl synthetase (Iso-C16:0), EC 2.3.1.179, 2.3.1.41
   15 H+ + 10 NADPH + 5 Malonyl-acyl-carrierprotein- + Iso-C6:0 ACP → 5 H2O + 10 NADP + 5 CO2 + 5 ACP + Iso-C16:0 ACP  (cytosol)
   Genes: MGYG000317366_28_12685_13908

43. b-ketoacyl synthetase (C17:0), EC 2.3.1.179, 2.3.1.41
   18 H+ + 12 NADPH + 6 Malonyl-acyl-carrierprotein- + Fatty Acid (n-C5:0 ACP) → 6 H2O + 12 NADP + 6 CO2 + 6 ACP + heptadecanoyl-ACP (n-C17:0ACP)  (cytosol)
   Genes: MGYG000317366_28_12685_13908

44. MALONYL-ACPDECARBOX-RXN, EC 2.3.1.179, 2.3.1.41
   H+ + Malonyl-acyl-carrierprotein- → CO2 + Acetyl-ACP  (cytosol)
   Genes: MGYG000317366_28_12685_13908

45. Acyl-[acyl-carrier-protein]:malonyl-[acyl-carrier-protein] C-acyltransferase (decarboxylating), EC 2.3.1.179, 2.3.1.41
   H+ + Malonyl-acyl-carrierprotein- + Acetyl-ACP → CO2 + Acetoacetyl-ACP + ACP  (cytosol)
   Genes: MGYG000317366_28_10583_11518 or MGYG000317366_28_11744_12394 or MGYG000317366_28_12685_13908 or MGYG000317366_28_9512_10429

Genes: MGYG000317366_28_10583_11518, MGYG000317366_28_11744_12394, MGYG000317366_28_18469_19221, MGYG000317366_28_12685_13908, MGYG000317366_28_9512_10429